One subsystem of AGORA2 Streptococcus pneumoniae GA43380, a genome-scale metabolic model of Streptococcus pneumoniae GA43380, version 2.01: 18 reactions and 6 genes.

1. Amylomaltase (maltotriose), EC 2.4.1.25
   Maltose + maltotriose => D-glucose + Maltotetraose  (cytosol)
   Genes: SPAR78_RS13165

2. beta-glucosidase (methyl-alpha-D-glucoside), EC 3.2.1.21
   H2O + alpha-Methyl-D-glucoside <=> D-glucose + methanol  (cytosol)
   Genes: SPAR78_RS04835 or SPAR78_RS12640

3. beta-glucosidase, EC 3.2.1.21
   H2O + beta-Methylglucoside <=> D-glucose + methanol  (cytosol)
   Genes: SPAR78_RS04835 or SPAR78_RS12640

4. Amylomaltase (maltotetraose), EC 2.4.1.25
   Maltose + Maltotetraose => D-glucose + maltopentaose  (cytosol)
   Genes: SPAR78_RS13165

5. Amylomaltase (maltopentaose), EC 2.4.1.25
   Maltose + maltopentaose => D-glucose + Maltohexaose  (cytosol)
   Genes: SPAR78_RS13165

6. Amylomaltase (maltohexaose), EC 2.4.1.25
   Maltose + Maltohexaose => D-glucose + maltoheptaose  (cytosol)
   Genes: SPAR78_RS13165

7. Maltodextrin phosphorylase (maltoheptaose), EC 2.4.1.1
   maltoheptaose + phosphate <=> D-Glucose 1-phosphate + Maltohexaose  (cytosol)
   Genes: SPAR78_RS13160

8. Maltodextrin phosphorylase (maltopentaose), EC 2.4.1.1
   maltopentaose + phosphate <=> D-Glucose 1-phosphate + Maltotetraose  (cytosol)
   Genes: SPAR78_RS13160

9. Maltodextrin phosphorylase (maltohexaose), EC 2.4.1.1
   Maltohexaose + phosphate <=> D-Glucose 1-phosphate + maltopentaose  (cytosol)
   Genes: SPAR78_RS13160

10. Alpha-Amylase, Extracellular (Glygn2 -> Glygn4)
   glycogen, structure 2 (glycogenin-1,6-{7[1,4-Glc], 4[1,4-Glc]}) + 8 H2O => 8 D-glucose + glycogen, structure 4 (glycogenin-1,6-{2[1,4-Glc], [1,4-Glc]})  (extracellular space)

11. Oligo-1, 6-Glucosidase (Glygn4 -> Glygn5), Extracellular
   glycogen, structure 4 (glycogenin-1,6-{2[1,4-Glc], [1,4-Glc]}) + H2O => D-glucose + glycogen, structure 5 (glycogenin-2[1,4-Glc])  (extracellular space)

12. Glucoamylase, Extracellular (Glygn5 -> Malt)
   glycogen, structure 5 (glycogenin-2[1,4-Glc]) + H2O => Tyr-194 of apo-glycogenin protein (primer for glycogen synthesis) + Maltose  (extracellular space)

13. 1,4-beta-D-Glucan glucohydrolase, EC 3.2.1.21
   cellobiose + H2O => 2 D-glucose  (cytosol)
   Genes: SPAR78_RS04835 or SPAR78_RS12640

14. beta-fructofuranosidase, EC 3.2.1.26
   H2O + Sucrose 6-phosphate => D-Fructose + D-Glucose 6-phosphate  (cytosol)

15. glycogen synthase (ADPGlc), EC 2.4.1.21
   ADP alpha-D-glucoside(2-) => ADP + Glycogen + H+  (cytosol)
   Genes: SPAR78_RS08400

16. glycogen phosphorylase
   Glycogen + phosphate => D-Glucose 1-phosphate  (cytosol)
   Genes: SPAR78_RS13160

17. maltose-6-phosphate hydrolase, EC 3.2.1.122
   H2O + Maltose 6-phosphate => D-Glucose 6-phosphate + D-glucose  (cytosol)

18. trehalose-6-phosphate hydrolase, EC 3.2.1.93
   H2O + alpha,alpha-Trehalose 6-phosphate => D-Glucose 6-phosphate + D-glucose  (cytosol)
   Genes: SPAR78_RS11895

Genes: SPAR78_RS13165, SPAR78_RS04835, SPAR78_RS12640, SPAR78_RS13160, SPAR78_RS08400, SPAR78_RS11895

Subsystem: Starch and sucrose metabolism